One subsystem of EMBL GEMs Lascolabacillus massiliensis SIT8, a genome-scale metabolic model of Lascolabacillus massiliensis SIT8: 4 reactions and 4 genes.
The model file names no subsystems; reactions are grouped by the subsystem or pathway that their identifiers have in BiGG, VMH, KEGG or MetaCyc, so a group may be only a fragment of its pathway.

reaction | equation | compartment | EC | gene rule | PMID
Malic enzyme (NADP) | L-Malate + NADP+ => CO2 + NADPH + Pyruvate | cytosol | 1.1.1.40 | WP_045089374.1 | -
Inorganic diphosphatase | H2O + Diphosphate => H+ + 2 Phosphate | cytosol | 3.6.1.1 | WP_053826860.1 or WP_053827147.1 | -
Inorganic triphosphatase | H2O + Inorganic triphosphate => H+ + Phosphate + Diphosphate | cytosol | 3.6.1.25 | WP_053827147.1 | -
Phosphoenolpyruvate carboxykinase | ATP + Oxaloacetate => ADP + CO2 + Phosphoenolpyruvate | cytosol | 4.1.1.49 | WP_045090429.1 | -

Subsystem: Anaplerotic Reactions